Pathway: O-Antigen nucleotide sugar biosynthesis - Aurantimicrobium sp. INA4
KEGG pathway aut00541
Organism: Aurantimicrobium sp. INA4 (Prokaryotes > Bacteria > Actinomycetota > Aurantimicrobium)
Genes are placed on KEGG's reference pathway by orthology. The organism may not use every step.
Only part of this genome's gene assignments is listed here.
Class: Metabolism > Glycan biosynthesis and metabolism

dTDP-L-Rha biosynthesis, Glc-1P => dTDP-L-Rha (module M00793, partly present):
Step 1: D-Glucose 1-phosphate => dTDP-glucose. dTTP + D-Glucose 1-phosphate <=> Diphosphate + dTDP-glucose (R02328, EC 2.7.7.24). Catalysed by glucose-1-phosphate thymidylyltransferase: rfbA (AINA4_11750).
Step 2: dTDP-glucose => dTDP-4-oxo-6-deoxy-D-glucose. dTDP-glucose <=> dTDP-4-oxo-6-deoxy-D-glucose + H2O (R06513, EC 4.2.1.46). Catalysed by dTDP-glucose 4,6-dehydratase: cpsN (AINA4_11880).
Step 3: dTDP-4-oxo-6-deoxy-D-glucose => dTDP-4-dehydro-beta-L-rhamnose. Reaction R06514.
Step 4: dTDP-4-dehydro-beta-L-rhamnose => dTDP-L-rhamnose. Reaction R02777.

Further reactions:
- N-Acetyl-alpha-D-glucosamine 1-phosphate => UDP-N-acetyl-alpha-D-glucosamine. UTP + N-Acetyl-alpha-D-glucosamine 1-phosphate <=> Diphosphate + UDP-N-acetyl-alpha-D-glucosamine (R00416, EC 2.7.7.23). Catalysed by bifunctional UDP-N-acetylglucosamine pyrophosphorylase / glucosamine-1-phosphate N-acetyltransferase: glmU (AINA4_03440).
